One subsystem of metaCycRxns (SysBioChalmers/RAVEN), a genome-scale metabolic model of an organism or community that the file does not name: 3 reactions.

- Adenine + Nicotinate ribonucleotide → 7-alpha-D-Ribosyladenine 5'-phosphate + Niacin + H+. RXN-19295 (EC 2.4.2.21), no gene assigned.
- Adenosylcobinamide-GDP + 7-alpha-D-Ribosyladenine 5'-phosphate → Coalpha-[alpha-(adenin-9-yl)]-Cobeta-adenosylcobamide 5'-phosphate + GMP + H+. RXN-19308 (EC 2.7.8.26), no gene assigned. PMID 21696461.
- Coalpha-[alpha-(adenin-9-yl)]-Cobeta-adenosylcobamide 5'-phosphate + H2O → Coalpha-[alpha-(adenin-7-yl)]-Cobeta-adenosylcobamide + Phosphate. RXN-19310 (EC 3.1.3.73), no gene assigned.

Subsystem: adeninyl adenosylcobamide biosynthesis from adenosylcobinamide-GDP